SRR9275152.asm1 (Gibbons-Lab/2021_microbiome_course_data): Galactose metabolism
Organism: an organism or community that the file does not name
3 reactions and 2 genes.
The model file names no subsystems; reactions are grouped by the subsystem or pathway that their identifiers have in BiGG, VMH, KEGG or MetaCyc, so a group may be only a fragment of its pathway.

1. Galactose-6-phosphate isomerase (GAL6PI)
   D-Galactose 6-phosphate ⇌ D-Tagatose 6-phosphate  (cytosol)
   Genes: k141_134_34

2. CT6PT
   CTP + D-Tagatose 6-phosphate → CDP + H+ + D-Tagatose 1,6-biphosphate  (cytosol)
   Genes: k141_99_59

3. UT6PT
   D-Tagatose 6-phosphate + UTP → H+ + D-Tagatose 1,6-biphosphate + UDP  (cytosol)
   Genes: k141_99_59

Genes: k141_99_59, k141_134_34